MAGs_co_1157 (ParkinsonLab/ChickenGIT_modeling): inosine-5'-phosphate biosynthesis I
Organism: an organism or community that the file does not name
5 reactions and 3 genes.

reaction | equation | compartment | EC | gene rule | PMID
rxn00800_c0: N6-(1,2-dicarboxyethyl)AMP AMP-lyase (fumarate-forming) | Adenylosuccinate <=> AMP + Fumarate | cytosol | 4.3.2.2 | MAGs_co_1157_fna8_43155_41860 | -
rxn03136_c0: 1-(5'-Phosphoribosyl)-5-amino-4-(N-succinocarboxamide)-imidazole AMP-lyase | SAICAR <=> H+ + Fumarate + AICAR | cytosol | 4.3.2.2 | MAGs_co_1157_fna8_43155_41860 | -
rxn03137_c0: 10-Formyltetrahydrofolate:5'-phosphoribosyl-5-amino-4-imidazolecarboxamide formyltransferase | 10-Formyltetrahydrofolate + AICAR <=> Tetrahydrofolate + FAICAR | cytosol | 2.1.2.3 | MAGs_co_1157_fna6_43953_42490 | -
rxn00832_c0: IMP 1,2-hydrolase (decyclizing) | H2O + IMP <=> FAICAR | cytosol | 3.5.4.10 | MAGs_co_1157_fna6_43953_42490 | -
rxn03147_c0: 1-(5-Phosphoribosyl)-5-amino-4-carboxyimidazole:L-aspartate ligase (ADP-forming) | ATP + L-Aspartate + 5'-Phosphoribosyl-4-carboxy-5-aminoimidazole => Phosphate + H+ + ADP + SAICAR | cytosol | 6.3.2.6 | MAGs_co_1157_fna2_103724_103023 | -